One subsystem of Phycisphaera-mikurensis (paromita98/RECONSTRUCTION-OF-GENOME-SCALE-METABOLIC-MODEL), a genome-scale metabolic model of Phycisphaera mikurensis: 5 reactions and 1 gene.

- 2 H+ + NADH + beta-Alanine ⇌ H2O + NAD + 3-Aminopropanal in the cytosol. 3-aminopropanal:NAD+ oxidoreductase (EC 1.2.1.3, 1.1.1.70), encoded by NC_017080_1_3040676_3042100.
- 2-Oxoglutarate + Putrescine → L-Glutamate + 4-Aminobutanal in the cytosol. putrescine:2-oxoglutarate aminotransferase (EC 2.6.1.82), no gene assigned.
- H2O + NAD + 4-Aminobutanal → 2 H+ + NADH + GABA in the cytosol. 4-aminobutanal:NAD+ 1-oxidoreductase (EC 1.2.1.3, 1.1.1.70), encoded by NC_017080_1_3040676_3042100.
- 4-Aminobutanal ⇌ H2O + 1-Pyrroline in the cytosol. rxn05118 (EC 2.6.1.82), no gene assigned.
- 2 H2O + NAD + 1-Pyrroline → 2 H+ + NADH + GABA in the cytosol. 1-pyrroline dehydrogenase (EC 1.2.1.19, 1.5.1.35), no gene assigned.

Subsystem: putrescine degradation I